GCF_019125695.1 (pascalaldo/bigg_models_data): Inorganic Ion Transport and Metabolism
Organism: an organism or community that the file does not name
27 reactions and 20 genes.
The model file names no subsystems; reactions are grouped by the subsystem or pathway that their identifiers have in BiGG, VMH, KEGG or MetaCyc, so a group may be only a fragment of its pathway.

1. Calcium / sodium antiporter (1:1)
   Calcium [cytosol] + Sodium [periplasm] <=> Calcium [periplasm] + Sodium [cytosol]
   Genes: CLOINNGCF_019125695_12200

2. Cadmium (+2) transport in via permease (no H+)
   Cadmium [periplasm] => Cadmium [cytosol]
   Genes: CLOINNGCF_019125695_17925

3. Iron (II) transport via ABC system (periplasm)
   ATP [cytosol] + Fe2+ [periplasm] + H2O [cytosol] => ADP [cytosol] + Fe2+ [cytosol] + H+ [cytosol] + Phosphate [cytosol]
   Genes: CLOINNGCF_019125695_04600 or CLOINNGCF_019125695_14320

4. Iron (+2) transport in via permease (no H+)
   Fe2+ [periplasm] => Fe2+ [cytosol]
   Genes: CLOINNGCF_019125695_17925

5. Ferroxidase, EC 1.16.3.1
   4 Fe2+ + 4 H+ + O2 => 4 Iron (Fe3+) + 2 H2O  (periplasm)

6. Iron (III) transport via ABC system (periplasm to cytoplasm), EC 3.6.3.30
   ATP [cytosol] + Iron (Fe3+) [periplasm] + H2O [cytosol] => ADP [cytosol] + Iron (Fe3+) [cytosol] + H+ [cytosol] + Phosphate [cytosol]
   Genes: CLOINNGCF_019125695_15375

7. Hydrogen sulfide oxidation
   Hydrogen sulfide + 2 O2 => 2 H+ + Sulfate  (cytosol)
   Genes: none (spontaneous)

8. Magnesium (Mg+2) ABC transporter (ubtake, periplasm), EC 3.6.3.2
   ATP [cytosol] + H2O [cytosol] + Magnesium [periplasm] => ADP [cytosol] + H+ [cytosol] + Magnesium [cytosol] + Phosphate [cytosol]
   Genes: CLOINNGCF_019125695_10645

9. Manganese transport in via permease (no H+)
   Manganese [periplasm] => Manganese [cytosol]
   Genes: CLOINNGCF_019125695_17925

10. Manganese Mn2 transport via ABC system periplasm, EC 3.6.3.35
   ATP [cytosol] + H2O [cytosol] + Manganese [periplasm] => ADP [cytosol] + H+ [cytosol] + Manganese [cytosol] + Phosphate [cytosol]
   Genes: CLOINNGCF_019125695_09140

11. Ammonia reversible transport (periplasm)
   Ammonium [periplasm] <=> Ammonium [cytosol]
   Genes: none (spontaneous)

12. O2 transport via diffusion (periplasm)
   O2 [periplasm] <=> O2 [cytosol]
   Genes: none (spontaneous)

13. Phosphate transport via ABC system (uptake, periplasm), EC 3.6.3.27
   ATP [cytosol] + H2O [cytosol] + Phosphate [periplasm] => ADP [cytosol] + H+ [cytosol] + 2 Phosphate [cytosol]
   Genes: CLOINNGCF_019125695_19675

14. Selenatenate transport via ABC system (periplasm)
   ATP [cytosol] + H2O [cytosol] + Selenate [periplasm] => ADP [cytosol] + H+ [cytosol] + Phosphate [cytosol] + Selenate [cytosol]
   Genes: CLOINNGCF_019125695_02520 or CLOINNGCF_019125695_02570 or CLOINNGCF_019125695_15915

15. Selenate reductase
   Menaquinol 8 + Selenate => H2O + Menaquinone 8 + Selenite  (cytosol)
   Genes: CLOINNGCF_019125695_07070

16. Selenate transport via proton symport (periplasm)
   2 H+ [periplasm] + Selenate [periplasm] => 2 H+ [cytosol] + Selenate [cytosol]
   Genes: CLOINNGCF_019125695_02520

17. Chloride transport out via proton antiport (2:1) (periplasm)
   2 Chloride [cytosol] + H+ [periplasm] => 2 Chloride [periplasm] + H+ [cytosol]
   Genes: CLOINNGCF_019125695_12165

18. Chloride ion transport in via diffusion (periplasm)
   Chloride [periplasm] => Chloride [cytosol]

19. Cobalt (Co+2) ABC transporter (periplasm)
   ATP [cytosol] + Co2+ [cytosol] + H2O [cytosol] => ADP [cytosol] + Co2+ [periplasm] + H+ [cytosol] + Phosphate [cytosol]
   Genes: CLOINNGCF_019125695_11925

20. Cobalt transport in via permease (no H+)
   Co2+ [periplasm] => Co2+ [cytosol]
   Genes: CLOINNGCF_019125695_17925

21. Cobalt II transport via ABC system periplasm I
   ATP [cytosol] + Co2+ [periplasm] + H2O [cytosol] => ADP [cytosol] + Co2+ [cytosol] + H+ [cytosol] + Phosphate [cytosol]
   Genes: CLOINNGCF_019125695_11925

22. Potassium ABC transporter (periplasm), EC 3.6.3.10, 3.6.3.12
   ATP [cytosol] + H2O [cytosol] + Potassium [periplasm] => ADP [cytosol] + H+ [cytosol] + Potassium [cytosol] + Phosphate [cytosol]
   Genes: CLOINNGCF_019125695_10260 or CLOINNGCF_019125695_10305 or (CLOINNGCF_019125695_10255 and CLOINNGCF_019125695_10260)

23. Potassium transport out via proton antiport (periplasm)
   H+ [periplasm] + Potassium [cytosol] => H+ [cytosol] + Potassium [periplasm]
   Genes: CLOINNGCF_019125695_14115

24. Zinc (Zn+2) ABC transporter, efflux (periplasm), EC 3.6.3.5
   ATP [cytosol] + H2O [cytosol] + Zinc [cytosol] => ADP [cytosol] + H+ [cytosol] + Phosphate [cytosol] + Zinc [periplasm]
   Genes: CLOINNGCF_019125695_06725

25. Zinc transport in via permease (no H+)
   Zinc [periplasm] => Zinc [cytosol]
   Genes: CLOINNGCF_019125695_17925

26. Zinc (Zn+2) transport via ABC system (periplasm), EC 3.6.3.5
   ATP [cytosol] + H2O [cytosol] + Zinc [periplasm] => ADP [cytosol] + H+ [cytosol] + Phosphate [cytosol] + Zinc [cytosol]
   Genes: CLOINNGCF_019125695_09140 or CLOINNGCF_019125695_18055

Boundary reactions, extracellular space, both ways: Selenite.

Genes: CLOINNGCF_019125695_12200, CLOINNGCF_019125695_17925, CLOINNGCF_019125695_12165, CLOINNGCF_019125695_11925, CLOINNGCF_019125695_04600, CLOINNGCF_019125695_14320, CLOINNGCF_019125695_15375, CLOINNGCF_019125695_10260, CLOINNGCF_019125695_10305, CLOINNGCF_019125695_10255, CLOINNGCF_019125695_14115, CLOINNGCF_019125695_10645, CLOINNGCF_019125695_09140, CLOINNGCF_019125695_19675, CLOINNGCF_019125695_07070, CLOINNGCF_019125695_02520, CLOINNGCF_019125695_02570, CLOINNGCF_019125695_15915, CLOINNGCF_019125695_06725, CLOINNGCF_019125695_18055